One subsystem of SRR9220518.asm1 (Gibbons-Lab/2021_microbiome_course_data), a genome-scale metabolic model of an organism or community that the file does not name: 6 reactions and 4 genes.
The model file names no subsystems; reactions are grouped by the subsystem or pathway that their identifiers have in BiGG, VMH, KEGG or MetaCyc, so a group may be only a fragment of its pathway.

- Allantoin + H2O -> Allantoate + H+ in the cytosol. Allantoinase (EC 3.5.2.5), encoded by k141_30_333.
- CO2 + H2O <-> Carbonic acid in the cytosol. Carboxylic acid dissociation, encoded by k141_28_37.
- 2 H+ [periplasm] + Nitrite [periplasm] + 3 Ubiquinol-8 [cytosol] -> 2 H2O [periplasm] + Ammonium [periplasm] + 3 Ubiquinone-8 [cytosol]. Nitrite Reductase (Ubiquinole-8, periplasm), no gene assigned.
- H2O + 2 H+ + (-)-Ureidoglycolate -> CO2 + Glyoxylate + 2 Ammonium in the cytosol. Ureidoglycolate hydrolase (EC 3.5.1.116, 3.5.3.19), no gene assigned.
- L-Glutamate + H2O + NAD+ <-> 2-Oxoglutarate + 2 H+ + NADH + Ammonia in the cytosol. Glutamate dehydrogenase (NAD) (EC 1.4.1.2, 1.4.1.3, 1.4.1.4), encoded by k141_28_31.
- 2-Oxoglutarate + 2 Reduced ferredoxin + L-Glutamine + 2 H+ -> 2 Oxidized ferredoxin + 2 L-Glutamate in the cytosol. L-glutamate ferredoxin oxidoreductase (EC 1.4.7.1), encoded by k141_30_321.

Genes: k141_30_333, k141_28_31, k141_30_321, k141_28_37

Subsystem: Nitrogen metabolism